One subsystem of KBase model GCF_000196035.1, a genome-scale metabolic model of Listeria monocytogenes EGD-e: 7 reactions and 11 genes.
The model file names no subsystems; reactions are grouped by the subsystem or pathway that their identifiers have in BiGG, VMH, KEGG or MetaCyc, so a group may be only a fragment of its pathway.

1. (S)-Lactate:ferricytochrome-c 2-oxidoreductase, EC 1.1.2.3
   2 Cytochrome c3+ + L-Lactate <-> Pyruvate + 2 H+ + 2 Cytochrome c2+  (cytosol)
   Genes: lmo1534 and lmo1667 and ldh [lmo0210]

2. ATP:pyruvate,phosphate phosphotransferase, EC 2.7.9.1
   ATP + Phosphate + Pyruvate <-> PPi + AMP + Phosphoenolpyruvate + 2 H+  (cytosol)
   Genes: lmo1867

3. phosphate:oxaloacetate carboxy-lyase (adding phosphate;phosphoenolpyruvate-forming), EC 4.1.1.31
   H2O + CO2 + Phosphoenolpyruvate -> Phosphate + Oxaloacetate + H+  (cytosol)

4. Acetyl-CoA:formate C-acetyltransferase, EC 2.3.1.54
   Acetyl-CoA + Formate <-> CoA + Pyruvate  (cytosol)
   Genes: (pflA [lmo1917] and pflB [lmo1406]) or pflC [lmo1407]

5. (S)-malate:NAD+ oxidoreductase (decarboxylating), EC 1.1.1.38, 1.1.1.39
   NAD + L-Malate -> NADH + CO2 + Pyruvate  (cytosol)
   Genes: lmo1915

6. (R)-S-Lactoylglutathione hydrolase, EC 3.1.2.6
   H2O + (R)-S-Lactoylglutathione -> GSH + H+ + D-Lactate  (cytosol)
   Genes: lmo2167

7. (R)-S-Lactoylglutathione methylglyoxal-lyase (isomerizing), EC 4.4.1.5
   (R)-S-Lactoylglutathione <-> GSH + 2-Oxopropanal  (cytosol)
   Genes: lmo1868 and lmo2168

Subsystem: Pyruvate metabolism